adenosylcobalamin biosynthesis from adenosylcobinamide-GDP I in an organism or community that the file does not name
Subsystem of output_orthofinder_from_HS (PaulineGHG/aucomana), a genome-scale metabolic model of an organism or community that the file does not name. It holds 3 reactions and 3 genes.

1. nicotinate-nucleotide--dimethylbenzimidazole phosphoribosyltransferase
   β-nicotinate D-ribonucleotide + 5,6-dimethylbenzimidazole → α-ribazole 5'-phosphate + nicotinate + H+  (cytosol)
   Genes: c2477

2. cobalamin 5'-phosphate synthase
   adenosylcobinamide-GDP + α-ribazole 5'-phosphate → adenosylcobalamin 5'-phosphate + GMP + H+  (cytosol)
   Genes: c2478

3. alpha-ribazole phosphatase
   adenosylcobalamin 5'-phosphate + H2O → adenosylcobalamin + phosphate  (cytosol)
   Genes: c0729

Genes: c2478, c2477, c0729